Model Exported from COBRA Toolbox (hongzhonglu/yeast_GEM_multi_omics_analysis): Cysteine and methionine metabolism
Organism: Saccharomyces cerevisiae S288C
21 reactions and 25 genes.

reaction | equation | compartment | EC | gene rule | PMID
5'-methylthioadenosine phosphorylase | 5'-S-methyl-5'-thioadenosine + phosphate -> adenine + S-methyl-5-thio-alpha-D-ribose 1-phosphate | cytoplasm | - | MEU1 [YLR017W] | -
5-methylthioribose-1-phosphate isomerase | S-methyl-5-thio-alpha-D-ribose 1-phosphate <-> S-methyl-5-thio-D-ribulose 1-phosphate | cytoplasm | - | MRI1 [YPR118W] | -
5-methylthio-5-deoxy-D-ribulose 1-phosphate dehydratase | S-methyl-5-thio-D-ribulose 1-phosphate -> 5-(methylsulfanyl)-2,3-dioxopentyl phosphate + H2O | cytoplasm | - | MDE1 [YJR024C] | -
2,3-diketo-5-methylthio-1-phosphopentane degradation reaction | 5-(methylsulfanyl)-2,3-dioxopentyl phosphate + 3 H2O -> 4-methylthio-2-oxobutanoate + formate + 6 H+ + phosphate | cytoplasm | - | UTR4 [YEL038W] and ADI1 [YMR009W] | -
2-keto-4-methylthiobutyrate transamination | 4-methylthio-2-oxobutanoate + L-glutamate -> 2-oxoglutarate + L-methionine | cytoplasm | - | BAT1 [YHR208W] or BAT2 [YJR148W] or ARO8 [YGL202W] or ARO9 [YHR137W] | -
2-aminobutanoate:2-oxoglutarate aminotransferase | 2-oxobutanoate + L-glutamate <-> 2-oxoglutarate + 2-aminobutanoate | cytoplasm | - | - | -
methionine adenosyltransferase | ATP + H2O + L-methionine -> diphosphate + phosphate + S-adenosyl-L-methionine | cytoplasm | - | SAM2 [YDR502C] or SAM1 [YLR180W] | -
homocysteine S-methyltransferase | L-homocysteine + S-adenosyl-L-methionine -> H+ + L-methionine + S-adenosyl-L-homocysteine | cytoplasm | - | MHT1 [YLL062C] or SAM4 [YPL273W] | -
N-Acyl-Aliphatic-L-Amino Acid Amidohydrolase | H2O + N(alpha)-acetyl-L-methionine <-> acetate + L-methionine | cytoplasm | - | - | -
adenosylhomocysteinase | H2O + S-adenosyl-L-homocysteine -> adenosine + L-homocysteine | cytoplasm | - | SAH1 [YER043C] | -
methionine synthase | 5-methyltetrahydrofolate + L-homocysteine -> L-methionine + THF | cytoplasm | - | MET6 [YER091C] | -
O4-succinyl-L-homoserine:hydrogen sulfide S-(3-amino-3-carboxypropyl)transferase; O-succinyl-L-homoserine succinate-lyase (adding hydrogen sulfide) | hydrogen sulfide + O-succinyl-L-homoserine <-> L-homocysteine + succinate | cytoplasm | - | STR2 [YJR130C] or HSU1 [YLL058W] or YML082W | -
O-succinylhomoserine lyase (L-cysteine) | L-cysteine + O-succinyl-L-homoserine <-> H+ + L-cystathionine + succinate | cytoplasm | - | HSU1 [YLL058W] or YML082W or CYS3 [YAL012W] | -
cystathionine g-lyase | H2O + L-cystathionine -> 2-oxobutanoate + ammonium + L-cysteine | cytoplasm | - | CYS3 [YAL012W] | -
cystathionine gamma-synthase | L-cysteine + O-acetyl-L-homoserine -> acetate + H+ + L-cystathionine | cytoplasm | - | STR2 [YJR130C] | -
Amino-Acid N-Acetyltransferase | CoA + H+ + N-acetyl-L-cysteine <-> acetyl-CoA + L-cysteine | cytoplasm | - | - | -
homoserine O-trans-acetylase | acetyl-CoA + L-homoserine -> CoA + O-acetyl-L-homoserine | cytoplasm | - | MET2 [YNL277W] | -
serine O-acetyltransferase | acetyl-CoA + L-serine -> CoA + O-acetyl-L-serine | cytoplasm | - | ARD1 [YHR013C] and NAT1 [YDL040C] and NAT5 [YOR253W] | -
Iron sulfur cluster assembly protein 2, mitochondrial (Iron sulfur cluster scaffold protein 2) | S-sulfanyl-[L-cysteine desulfurase] + [disordered-form [Fe-S] cluster scaffold protein] -> S-sulfanyl-[cysteine desulfurase]-[disordered-form scaffold protein] complex | cytoplasm | - | ISU2 [YOR226C] or ISU1 [YPL135W] | -
3-Sulfino-L-alanine 4-carboxy-lyase | H2O + 3-sulfino-L-alanine -> H+ + L-alanine + sulphite | cytoplasm | - | - | -
L-cysteate bisulfite-lyase (deaminating) | H2O + L-cysteate -> ammonium + H+ + pyruvate + sulphite | cytoplasm | - | - | -